Valine, leucine and isoleucine degradation in Ralstonia pickettii 12J
Subsystem of EMBL GEMs Ralstonia pickettii 12J, a genome-scale metabolic model of Ralstonia pickettii 12J. It holds 5 reactions and 4 genes.
The model file names no subsystems; reactions are grouped by the subsystem or pathway that their identifiers have in BiGG, VMH, KEGG or MetaCyc, so a group may be only a fragment of its pathway.

- H2O + 2-Methylprop-2-enoyl-CoA -> (S)-3-Hydroxyisobutyryl-CoA in the cytosol. 3-hydroxyacyl-CoA dehydratase (3-hydroxyisobutyryl-CoA) (mitochondria) (EC 4.2.1.17), no gene assigned.
- H2O + Trans-2-Methylbut-2-enoyl-CoA <-> (S)-3-Hydroxy-2-methylbutyryl-CoA in the cytosol. 2 Methylprop 2 enoyl CoA  2 Methylbut 2 enoyl CoA (EC 4.2.1.17), encoded by WP_012430105.1.
- Nicotinamide adenine dinucleotide + (S)-3-Hydroxy-2-methylbutyryl-CoA <-> H+ + Nicotinamide adenine dinucleotide - reduced + 2-Methyl-3-acetoacetyl-CoA in the cytosol. 3 hydroxyacyl CoA dehydrogenase  2 Methylacetoacetyl CoA (EC 1.1.1.35), encoded by WP_009239128.1.
- Coenzyme A + 2-Methyl-3-acetoacetyl-CoA -> Acetyl-CoA + Propanoyl-CoA in the cytosol. 2-Methylacetyl-CoA thiolase (EC 2.3.1.9), encoded by WP_004627100.1 or WP_009239127.1.
- (S)-3-Methyl-2-oxopentanoate + Coenzyme A + Nicotinamide adenine dinucleotide -> CO2 + Nicotinamide adenine dinucleotide - reduced + 2-Methylbutanoyl-CoA in the cytosol. 2-oxoisovalerate dehydrogenase (acylating; 3-methyl-2-oxopentanoate) (EC 1.2.1.25), no gene assigned.